Streptomycin biosynthesis in Allocoprococcus comes
Subsystem of 410072.0 (lanl/friendlyNets), a genome-scale metabolic model of Allocoprococcus comes. It holds 5 reactions and 5 genes.
The model file names no subsystems; reactions are grouped by the subsystem or pathway that their identifiers have in BiGG, VMH, KEGG or MetaCyc, so a group may be only a fragment of its pathway.

reaction | equation | compartment | EC | gene rule | PMID
rxn01675_c0: dTTP:alpha-D-glucose-1-phosphate thymidylyltransferase | Glucose-1-phosphate + TTP => PPi + dTDPglucose | cytosol | 2.7.7.24 | QRT49551.1 | -
rxn01997_c0: dTDPglucose 4,6-hydro-lyase | dTDPglucose => H2O + dTDP-4-oxo-6-deoxy-D-glucose | cytosol | 4.2.1.46 | QRT49552.1 | -
rxn02000_c0: dTDP-4-dehydro-6-deoxy-D-glucose 3,5-epimerase | dTDP-4-oxo-6-deoxy-D-glucose <=> dTDP-4-oxo-L-rhamnose | cytosol | 5.1.3.13 | QRT49554.1 | -
rxn02003_c0: dTDP-6-deoxy-L-mannose:NADP+ 4-oxidoreductase | dTDP-rhamnose + NADP <=> NADPH + H+ + dTDP-4-oxo-L-rhamnose | cytosol | 1.1.1.133 | QRT49553.1 | -
rxn00216_c0: ATP:D-glucose 6-phosphotransferase | ATP + D-Glucose => ADP + H+ + D-glucose-6-phosphate | cytosol | 2.7.1.1, 2.7.1.2 | QRT50640.1 | -